Path2Models BMID000000142441: Taurine and hypotaurine metabolism
Organism: Pseudomonas aeruginosa M18
6 reactions and 14 genes.
The model assigns no subsystems; reactions are grouped by the KEGG pathway of their KEGG reaction, so a group may be only a fragment of its pathway. Arrows are two-way because the pipeline did not curate directions.

1. L-glutamate:NAD+ oxidoreductase (deaminating), EC 1.4.1.2, 1.4.1.3, 1.4.1.4
   H2O + NAD(+) + L-glutamate <=> H(+) + NADH(2-) + NH4(+) + 2-oxoglutarate  (intracellular)
   Genes: PAM18_1895 or PAM18_4681 or PAM18_0440 or PAM18_5150 or PAM18_5151

2. Taurine, 2-oxoglutarate:O2 oxidoreductase (sulfite-forming), EC 1.14.11.17
   CO(2) + ammonioacetaldehyde + succinate(2-) + HSO(3)(-) <=> 2-oxoglutarate + taurine + dioxygen  (intracellular)
   Genes: PAM18_0193 or PAM18_1005 or PAM18_2730

3. (5-L-glutamyl)-peptide:taurine 5-glutamyltransferase, EC 2.3.2.2
   taurine + (5-L-Glutamyl)-peptide <=> a peptide + 5-Glutamyl-taurine  (intracellular)
   Genes: PAM18_0164 or PAM18_0359 or PAM18_3564

4. L-Alanine:NAD+ oxidoreductase (deaminating), EC 1.4.1.1
   H2O + L-alanine zwitterion + NAD(+) <=> H(+) + NADH(2-) + NH4(+) + pyruvate  (intracellular)
   Genes: PAM18_2135

5. acetyl-CoA:phosphate acetyltransferase, EC 2.3.1.8
   CoA + acetyl phosphate(2-) <=> acetyl-CoA(4-) + phosphate  (intracellular)
   Genes: PAM18_4206

6. ATP:acetate phosphotransferase, EC 2.7.2.1, 2.7.2.15
   acetyl phosphate(2-) + ADP <=> acetate + ATP  (intracellular)
   Genes: PAM18_4205

Genes: PAM18_1895, PAM18_4681, PAM18_0440, PAM18_5150, PAM18_5151, PAM18_0193, PAM18_1005, PAM18_2730, PAM18_4206, PAM18_0164, PAM18_0359, PAM18_3564, PAM18_4205, PAM18_2135